Lipopolysaccharide biosynthesis in Escherichia coli BCE008 MS 13
Subsystem of AGORA2 Escherichia coli BCE008 MS 13, a genome-scale metabolic model of Escherichia coli BCE008 MS 13, version 2.01. It holds 30 reactions and 28 genes.

- D-Arabinose 5-phosphate + H2O + Phosphoenolpyruvate <-> 3-Deoxy-D-manno-octulosonate 8-phosphate + phosphate in the cytosol. 3-deoxy-D-manno-octulosonic-acid 8-phosphate synthease, reversible (EC 2.5.1.55), encoded by ECBCE008MS13_RS17005.
- H2O + 3-Deoxy-D-manno-octulosonate 8-phosphate -> 3-Deoxy-D-manno-2-octulosonate + phosphate in the cytosol. 3-deoxy-manno-octulosonate-8-phosphatase (EC 3.1.3.45), encoded by ECBCE008MS13_RS05655.
- CTP + 3-Deoxy-D-manno-2-octulosonate -> CMP-3-deoxy-D-manno-octulosonate + Diphosphate in the cytosol. 3-deoxy-manno-octulosonate cytidylyltransferase (EC 2.7.7.38), encoded by (ECBCE008MS13_RS18590 or WP_001408862.1) or (ECBCE008MS13_RS21845 or WP_000922446.1).
- CMP-3-deoxy-D-manno-octulosonate + KDO-lipid IV(A) <-> CMP + H+ + KDO(2)-lipid IV(A) in the cytosol. 3-deoxy-D-manno-octulosonic acid transferase (EC 2.4.99.13), no gene assigned.
- Dodecanoyl-ACP (n-C12:0ACP) + KDO(2)-lipid IV(A) -> acyl carrier protein + KDO(2)-lipid IV(A) with laurate in the cytosol. Endotoxin Synthesis (lauroyl transferase) (EC 2.3.1.-), encoded by ECBCE008MS13_RS13280 or ECBCE008MS13_RS17655 or WP_001409016.1 or ECBCE008MS13_RS10360.
- KDO(2)-lipid IV(A) with laurate + Myristoyl-ACP (n-C14:0ACP) -> acyl carrier protein + KDO(2)-lipid (A) in the cytosol. Endotoxin Synthesis (myristoyl transferase) (EC 2.3.1.-), no gene assigned.
- ADP-L-glycero-D-manno-heptose + KDO(2)-lipid (A) -> ADP + H+ + heptosyl-kdo2-lipidA in the cytosol. heptosyltransferase I (LPS core synthesis) (EC 2.4.1.-), encoded by ECBCE008MS13_RS03610.
- ADP-L-glycero-D-manno-heptose + heptosyl-kdo2-lipidA -> ADP + H+ + heptosyl-heptosyl-kdo2-lipidA in the cytosol. heptosyltransferase II (LPS core synthesis) (EC 2.4.1.-), encoded by ECBCE008MS13_RS03615.
- ATP + heptosyl-heptosyl-kdo2-lipidA -> ADP + H+ + phospho-heptosyl-heptosyl-kdo2-lipidA in the cytosol. LPS heptose kinase I (LPS core synthesis) (EC 2.7.1.166), encoded by ECBCE008MS13_RS03575.
- ADP-L-glycero-D-manno-heptose + phospho-heptosyl-heptosyl-kdo2-lipidA -> ADP + H+ + heptosyl-phospho-heptosyl-heptosyl-kdo2-lipidA in the cytosol. heptosyltransferase III (LPS core synthesis) (EC 2.4.1.-), encoded by ECBCE008MS13_RS03565.
- ATP + heptosyl-phospho-heptosyl-heptosyl-kdo2-lipidA -> ADP + H+ + phospho-heptosyl-phospho-heptosyl-heptosyl-kdo2-lipidA in the cytosol. LPS heptose kinase II (LPS core synthesis) (EC 2.7.1.167), encoded by ECBCE008MS13_RS03590.
- CMP-3-deoxy-D-manno-octulosonate + phospho-heptosyl-phospho-heptosyl-heptosyl-kdo2-lipidA -> CMP + H+ + kdo-phospho-heptosyl-phospho-heptosyl-heptosyl-kdo2-lipidA in the cytosol. 3-deoxy-D-manno-octulosonic acid transferase III (LPS core biosynthesis) (EC 2.4.99.12), no gene assigned.
- dTDP-L-rhamnose + kdo-phospho-heptosyl-phospho-heptosyl-heptosyl-kdo2-lipidA -> dTDP + H+ + inner core oligosaccharide lipid A (E coli) in the cytosol. rhamnosyltransferase I (LPS core biosynthesis) (EC 2.4.1.-), no gene assigned.
- inner core oligosaccharide lipid A (E coli) + UDPglucose -> glucosyl-inner core oligosaccharide lipid A + H+ + UDP in the cytosol. glucosyltransferase I (LPS core synthesis) (EC 2.4.1.-), encoded by ECBCE008MS13_RS03570.
- glucosyl-inner core oligosaccharide lipid A + UDPglucose -> galactosyl-glucosyl-inner core oligosaccharide lipid A + H+ + UDP in the cytosol. galactosyltransferase I (LPS core synthesis) (EC 2.4.1.-), no gene assigned.
- galactosyl-glucosyl-inner core oligosaccharide lipid A + UDPglucose -> glucosyl-galactosyl-glucosyl-inner core oligosaccharide lipid A + H+ + UDP in the cytosol. glucosyltransferase II (LPS core synthesis) (EC 2.4.1.-), no gene assigned.
- glucosyl-galactosyl-glucosyl-inner core oligosaccharide lipid A + UDPglucose -> glucosyl-glucosyl-galactosyl-glucosyl-inner core oligosaccharide lipid A + H+ + UDP in the cytosol. glucosyltransferase III (LPS core synthesis) (EC 2.4.1.-), encoded by ECBCE008MS13_RS03595.
- ADP-L-glycero-D-manno-heptose + glucosyl-glucosyl-galactosyl-glucosyl-inner core oligosaccharide lipid A -> ADP + core oligosaccharide lipid A + H+ in the cytosol. heptosyltransferase IV (LPS core synthesis) (EC 2.4.1.56), no gene assigned.
- CMP-3-deoxy-D-manno-octulosonate + 2,3,23-Tetrakis(beta-hydroxymyristoyl)-D-glucosaminyl-1,6-beta-D-glucosamine 1,4-bisphosphate -> CMP + H+ + KDO-lipid IV(A) in the cytosol. 3-deoxy-D-manno-octulosonic acid transferase (EC 2.4.99.12), no gene assigned.
- Sedoheptulose 7-phosphate <-> D-Glycero-D-manno-heptose 7-phosphate in the cytosol. sedoheptulose 7-phosphate isomerase (reversible) (EC 5.3.1.-), no gene assigned.
- ATP + D-Glycero-D-manno-heptose 7-phosphate -> ADP + D-Glycero-D-manno-heptose 1,7-bisphosphate + H+ in the cytosol. D-glycero-D-manno-heptose 7-phosphate kinase (EC 2.7.1.167, 2.7.7.70), no gene assigned.
- D-Glycero-D-manno-heptose 1,7-bisphosphate + H2O -> D-Glycero-D-manno-heptose 1-phosphate + phosphate in the cytosol. D-glycero-D-manno-heptose 1,7-bisphosphate phosphatase (EC 3.1.3.82, 3.1.3.83), encoded by ECBCE008MS13_RS21715 or WP_001301338.1.
- ATP + D-Glycero-D-manno-heptose 1-phosphate + H+ -> ADP-D-glycero-D-manno-heptose + Diphosphate in the cytosol. D-glycero-D-manno-hepose 1-phosphate adenyltransferase (EC 2.7.1.167, 2.7.7.70), no gene assigned.
- ADP-D-glycero-D-manno-heptose -> ADP-L-glycero-D-manno-heptose in the cytosol. ADP-D-glycero-D-manno-heptose epimerase (EC 5.1.3.20), encoded by ECBCE008MS13_RS03620.
- dTDP-4-dehydro-6-deoxy-L-mannose(2-) + H+ + NADPH <-> dTDP-L-rhamnose + NADP+ in the cytosol. dTDP-4-dehydrorhamnose reductase, reversible (EC 1.1.1.133), no gene assigned.
- H2O + UDP-3-O-(3-hydroxytetradecanoyl)-N-acetylglucosamine -> Acetate + UDP-3-O-(3-hydroxytetradecanoyl)-D-glucosamine in the cytosol. UDP-3-O-acetylglucosamine deacetylase (EC 3.5.1.108), encoded by WP_000595482.1 or ECBCE008MS13_RS22220.
- (R)-3-Hydroxytetradecanoyl-[acyl-carrier protein] + UDP-3-O-(3-hydroxytetradecanoyl)-D-glucosamine -> acyl carrier protein + H+ + UDP-2,3-bis(3-hydroxytetradecanoyl)glucosamine in the cytosol. UDP-3-O-(3-hydroxymyristoyl)glucosamine acyltransferase (EC 2.3.1.191), encoded by ECBCE008MS13_RS21825.
- 2,3-Bis(3-hydroxytetradecanoyl)-beta-D-glucosaminyl 1-phosphate + UDP-2,3-bis(3-hydroxytetradecanoyl)glucosamine -> H+ + Lipid A Disaccharide + UDP in the cytosol. Lipid A disaccaride synthase (EC 2.4.1.182), encoded by WP_000139667.1 or ECBCE008MS13_RS21810.
- ATP + Lipid A Disaccharide -> ADP + H+ + 2,3,23-Tetrakis(beta-hydroxymyristoyl)-D-glucosaminyl-1,6-beta-D-glucosamine 1,4-bisphosphate in the cytosol. Tetraacyldisaccharide 4kinase (EC 2.7.1.130), encoded by ECBCE008MS13_RS18605 or WP_001408861.1.
- H2O + UDP-2,3-bis(3-hydroxytetradecanoyl)glucosamine -> 2 H+ + 2,3-Bis(3-hydroxytetradecanoyl)-beta-D-glucosaminyl 1-phosphate + UMP in the cytosol. UDP-sugar hydrolase (EC 3.6.1.45), encoded by ECBCE008MS13_RS20470.

Genes: ECBCE008MS13_RS03620, ECBCE008MS13_RS13280, ECBCE008MS13_RS17655, WP_001409016.1, ECBCE008MS13_RS10360, ECBCE008MS13_RS03570, ECBCE008MS13_RS03595, ECBCE008MS13_RS21715, WP_001301338.1, ECBCE008MS13_RS03575, ECBCE008MS13_RS03590, ECBCE008MS13_RS03610, ECBCE008MS13_RS03615, ECBCE008MS13_RS03565, ECBCE008MS13_RS18590, WP_001408862.1, ECBCE008MS13_RS21845, WP_000922446.1, ECBCE008MS13_RS05655, ECBCE008MS13_RS17005, WP_000139667.1, ECBCE008MS13_RS21810, ECBCE008MS13_RS18605, WP_001408861.1, ECBCE008MS13_RS21825, WP_000595482.1, ECBCE008MS13_RS22220, ECBCE008MS13_RS20470